CL_bin_2_pep (JianfengLiu1/Biohydrogen_GEMs_iMeta): Pentose phosphate pathway
Organism: an organism or community that the file does not name
11 reactions and 8 genes.
The model file names no subsystems; reactions are grouped by the subsystem or pathway that their identifiers have in BiGG, VMH, KEGG or MetaCyc, so a group may be only a fragment of its pathway.

1. 6-phosphogluconate dehydratase, EC 4.2.1.12
   6-Phospho-D-gluconate → 2-Dehydro-3-deoxy-D-gluconate 6-phosphate + H2O  (cytosol)
   Genes: CL_bin_2_GM000991

2. 2-dehydro-3-deoxy-phosphogluconate aldolase, EC 4.1.2.14, 4.1.2.55
   2-Dehydro-3-deoxy-D-gluconate 6-phosphate → Glyceraldehyde 3-phosphate + Pyruvate  (cytosol)

3. Transaldolase, EC 2.2.1.2
   Glyceraldehyde 3-phosphate + Sedoheptulose 7-phosphate ⇌ D-Erythrose 4-phosphate + D-Fructose 6-phosphate  (cytosol)
   Genes: CL_bin_2_GM001525

4. Sedoheptulose 1,7-bisphosphate D-glyceraldehyde-3-phosphate-lyase, EC 4.1.2.13
   Sedoheptulose 1,7-bisphosphate ⇌ Dihydroxyacetone phosphate + D-Erythrose 4-phosphate  (cytosol)
   Genes: CL_bin_2_GM000003

5. Transketolase, EC 2.2.1.1
   D-Erythrose 4-phosphate + D-Xylulose 5-phosphate ⇌ D-Fructose 6-phosphate + Glyceraldehyde 3-phosphate  (cytosol)
   Genes: CL_bin_2_GM000732

6. Transketolase, EC 2.2.1.1
   Alpha-D-Ribose 5-phosphate + D-Xylulose 5-phosphate ⇌ Glyceraldehyde 3-phosphate + Sedoheptulose 7-phosphate  (cytosol)
   Genes: CL_bin_2_GM000732

7. Phosphofructokinase (s7p), EC 2.7.1.11
   ATP + Sedoheptulose 7-phosphate → ADP + H+ + Sedoheptulose 1,7-bisphosphate  (cytosol)
   Genes: CL_bin_2_GM001604

8. PPM2_2
   2-deoxy-alpha-D-ribose 1-phosphate → 2-Deoxy-D-ribose 5-phosphate + 2 H+  (cytosol)
   Genes: CL_bin_2_GM000523

9. Ribose-5-phosphate isomerase, EC 5.3.1.6
   Alpha-D-Ribose 5-phosphate ⇌ D-Ribulose 5-phosphate  (cytosol)
   Genes: CL_bin_2_GM000531

10. Ribulose 5-phosphate 3-epimerase, EC 5.1.3.1
   D-Ribulose 5-phosphate ⇌ D-Xylulose 5-phosphate  (cytosol)
   Genes: CL_bin_2_GM001223

11. Phosphogluconate dehydrogenase, EC 1.1.1.351, 1.1.1.44
   6-Phospho-D-gluconate + NADP+ → CO2 + NADPH + D-Ribulose 5-phosphate  (cytosol)

Genes: CL_bin_2_GM000991, CL_bin_2_GM000003, CL_bin_2_GM001604, CL_bin_2_GM000523, CL_bin_2_GM001223, CL_bin_2_GM000531, CL_bin_2_GM001525, CL_bin_2_GM000732